AGORA2 Klebsiella pneumoniae subsp pneumoniae 1084: Beta-alanine metabolism
Organism: Klebsiella pneumoniae subsp pneumoniae 1084
8 reactions and 29 genes.
Reactions are grouped by the subsystem they have in other AGORA2 strains.

1. Aminobutyraldehyde Dehydrogenase (ABUTD), EC 1.2.1.-, 1.2.1.19, 1.2.1.3
   4-Aminobutanal + H2O + NAD+ -> 4-Aminobutanoate + 2 H+ + NADH  (cytoplasm)
   Genes: WP_002901243.1 or A79E_RS19085 or WP_014907057.1 or A79E_RS05705 or WP_012737581.1 or WP_014907690.1 or WP_004151568.1 or WP_014906987.1 or WP_004190944.1 or WP_004152003.1 or A79E_RS11930 or A79E_RS11960 or A79E_RS01635 or WP_002920570.1 or WP_002913227.1 or WP_014907567.1 or A79E_RS12660 or A79E_RS14065

2. 4-Aminobutyraldehyde:nad[c]+ oxidoreductase (ABUTR), EC 1.2.1.3
   4-Aminobutanal + H2O + NADP+ <-> 4-Aminobutanoate + 2 H+ + NADPH  (cytoplasm)
   Genes: A79E_RS19085 or WP_002901243.1 or WP_014907057.1 or WP_012737581.1 or A79E_RS05705 or WP_004190944.1 or WP_004152003.1 or WP_014906987.1 or WP_014907690.1 or WP_004151568.1

3. Aspartate 1-Decarboxylase (ASP1DC), EC 4.1.1.11, 4.1.1.15
   L-aspartate + H+ -> beta-alanine + CO2  (cytoplasm)
   Genes: WP_002888834.1 or A79E_RS21335 or WP_004149805.1

4. beta-Alanyl-N(pai)-methyl-L-histidine hydrolase (BAMHH)
   Anserine + H2O <-> 3-Methylhistidine + beta-alanine  (cytoplasm)
   Genes: WP_004152060.1

5. N-(D-1-carboxyethyl)-beta-alanine:NAD+ oxidoreductase(beta-alanine-forming) (CEBALAOR)
   beta-Alanopine + H2O + NAD+ <-> beta-alanine + H+ + NADH + Pyruvate  (cytoplasm)
   Genes: A79E_RS21845 or WP_014907932.1 or WP_002888320.1

6. N-Acetyl-beta-alanine amidohydrolase (NABALAAH)
   H2O + N-Acetyl-beta-alanine <-> Acetate + beta-alanine  (cytoplasm)
   Genes: A79E_RS18215 or WP_002894747.1

7. beta-Alanyl-CoA cmmonia-lyase (BACOAAL)
   beta-Alanyl-CoA <-> H+ + Ammonium + acryloyl-CoA(4-)  (cytoplasm)
   Genes: A79E_RS25430 or WP_004146283.1

8. Beta-Aminopropion Aldehyde:NAD+ Oxidoreductase (BAMPPALDOX)
   beta-Aminopropion aldehyde + H2O + NAD+ -> beta-alanine + 2 H+ + NADH  (cytoplasm)
   Genes: WP_012737581.1 or A79E_RS05705 or WP_004190944.1 or WP_004152003.1 or WP_014906987.1 or WP_004151568.1 or WP_014907690.1 or WP_002901243.1 or A79E_RS19085 or WP_014907057.1 or A79E_RS14065